One subsystem of 1496.5985.PATRIC.KEGGprot.bhi (csbl/cdifficile_diet_interactions), a genome-scale metabolic model of an organism or community that the file does not name: 13 reactions and 13 genes.
The model file names no subsystems; reactions are grouped by the subsystem or pathway that their identifiers have in BiGG, VMH, KEGG or MetaCyc, so a group may be only a fragment of its pathway.
Gene identifiers with a prefix, such as cdf:CD630_01880, appear to be sequence matches in KEGG and can belong to other species.

1. (R)-Pantoate:NADP+ 2-oxidoreductase, EC 1.1.1.169
   Pantoate + NADP <-> 2-Dehydropantoate + NADPH + H+  (cytosol)
   Genes: cdf:CD630_01880

2. 3-CH3-2-OXOBUTANOATE-OH-CH3-XFER-RXN, EC 2.1.2.11
   H2O + 3-Methyl-2-oxobutanoate + 5-10-Methylenetetrahydrofolate <-> Tetrahydrofolate + 2-Dehydropantoate  (cytosol)
   Genes: cdf:CD630_15130

3. CoA:apo-[acyl-carrier-protein] pantetheinephosphotransferase, EC 2.7.8.-, 2.7.8.7
   apo-ACP + CoA <-> Adenosine 3-5-bisphosphate + ACP  (cytosol)
   Genes: ahg:AHOG_18560 or cdc:CD196_3256

4. Acetolactate Synthase, EC 2.2.1.6
   2 Pyruvate + H+ -> CO2 + ALCTT  (cytosol)
   Genes: cdf:CD630_15660

5. 2,3-Dihydroxy-3-Methylbutanoate:Nadp+ Oxidoreductase (Isomerizing), EC 1.1.1.86
   ALCTT + NADPH + H+ <-> 2,3-Dihydroxy-isovalerate + NADP  (cytosol)
   Genes: cdc:CD196_1436

6. 2,3-Dihydroxy-3-methylbutanoate hydro-lyase, EC 4.2.1.9
   2,3-Dihydroxy-isovalerate -> H2O + 3-Methyl-2-oxobutanoate  (cytosol)
   Genes: cdf:CD630_20140

7. ATP:pantothenate 4'-phosphotransferase, EC 2.7.1.33, 2.7.1.34
   Pantetheine + ATP <-> Phosphopantetheine + ADP + H+  (cytosol)
   Genes: cdc:CD196_3346

8. Pantetheine-Phosphate Adenylyltransferase, EC 2.7.7.3
   Phosphopantetheine + ATP -> PPi + Dephospho-CoA  (cytosol)
   Genes: cdf:CD630_25580

9. Dephospho-Coa Kinase, EC 2.7.1.24
   Dephospho-CoA + ATP -> ADP + CoA + H+  (cytosol)
   Genes: svi:Svir_25920 or cdf:CD630_11290

10. ATP:pantothenate 4'-phosphotransferase, EC 2.7.1.33
   PAN + ATP <-> ADP + H+ + 4-phosphopantothenate  (cytosol)
   Genes: cdc:CD196_3346

11. (R)-4'-Phosphopantothenate:L-Cysteine Ligase, EC 6.3.2.5
   4-phosphopantothenate + CTP + L-Cysteine -> PPi + CMP + 2 H+ + (R)-4'-Phosphopantothenoyl-L-cysteine  (cytosol)
   Genes: gac:GACE_1883 or cdf:CD630_25870

12. N-[(R)-4'-Phosphopantothenoyl]-L-cysteine carboxy-lyase, EC 4.1.1.36
   (R)-4'-Phosphopantothenoyl-L-cysteine + H+ -> CO2 + Phosphopantetheine  (cytosol)
   Genes: gac:GACE_1883 or cdf:CD630_25870

13. ATP:pantothenate 4'-phosphotransferase, EC 2.7.1.33
   N-Pantothenoylcysteine + ATP <-> ADP + H+ + (R)-4'-Phosphopantothenoyl-L-cysteine  (cytosol)
   Genes: cdc:CD196_3346

Subsystem: Pantothenate and CoA biosynthesis